Organism: Homo sapiens

Pathways:
Cardiolipin Biosynthesis CL(i-12:0/i-12:0/a-25:0/i-21:0) (SMP51167); Cardiolipin Biosynthesis CL(i-12:0/i-12:0/a-25:0/i-22:0) (SMP51168); Cardiolipin Biosynthesis CL(i-12:0/i-12:0/a-25:0/i-24:0) (SMP51169); Cardiolipin Biosynthesis CL(i-12:0/i-12:0/i-12:0/18:2(9Z,11Z)) (SMP51170); Cardiolipin Biosynthesis CL(i-12:0/i-12:0/i-12:0/a-13:0) (SMP51171); Cardiolipin Biosynthesis CL(i-12:0/i-12:0/i-12:0/a-15:0) (SMP51172); Cardiolipin Biosynthesis CL(i-12:0/i-12:0/i-12:0/a-17:0) (SMP51173); Cardiolipin Biosynthesis CL(i-12:0/i-12:0/i-12:0/a-21:0) (SMP51174); Cardiolipin Biosynthesis CL(i-12:0/i-12:0/i-12:0/a-25:0) (SMP51175); Cardiolipin Biosynthesis CL(i-12:0/i-12:0/i-12:0/i-12:0) (SMP51176); Cardiolipin Biosynthesis CL(i-12:0/i-12:0/i-12:0/i-13:0) (SMP51177); Cardiolipin Biosynthesis CL(i-12:0/i-12:0/i-12:0/i-14:0) (SMP51178); Cardiolipin Biosynthesis CL(i-12:0/i-12:0/i-12:0/i-15:0) (SMP51179); Cardiolipin Biosynthesis CL(i-12:0/i-12:0/i-12:0/i-16:0) (SMP51180); Cardiolipin Biosynthesis CL(i-12:0/i-12:0/i-12:0/i-17:0) (SMP51181); Cardiolipin Biosynthesis CL(i-12:0/i-12:0/i-12:0/i-18:0) (SMP51182); Cardiolipin Biosynthesis CL(i-12:0/i-12:0/i-12:0/i-19:0) (SMP51183); Cardiolipin Biosynthesis CL(i-12:0/i-12:0/i-12:0/i-20:0) (SMP51184); Cardiolipin Biosynthesis CL(i-12:0/i-12:0/i-12:0/i-21:0) (SMP51185); Cardiolipin Biosynthesis CL(i-12:0/i-12:0/i-12:0/i-22:0) (SMP51186); Cardiolipin Biosynthesis CL(i-12:0/i-12:0/i-12:0/i-24:0) (SMP51187); Cardiolipin Biosynthesis CL(i-12:0/i-12:0/i-13:0/18:2(9Z,11Z)) (SMP51188); Cardiolipin Biosynthesis CL(i-12:0/i-12:0/i-13:0/a-13:0) (SMP51189); Cardiolipin Biosynthesis CL(i-12:0/i-12:0/i-13:0/a-15:0) (SMP51190); Cardiolipin Biosynthesis CL(i-12:0/i-12:0/i-13:0/a-17:0) (SMP51191); Cardiolipin Biosynthesis CL(i-12:0/i-12:0/i-13:0/a-21:0) (SMP51192); Cardiolipin Biosynthesis CL(i-12:0/i-12:0/i-13:0/a-25:0) (SMP51193); Cardiolipin Biosynthesis CL(i-12:0/i-12:0/i-13:0/i-12:0) (SMP51194); Cardiolipin Biosynthesis CL(i-12:0/i-12:0/i-13:0/i-13:0) (SMP51195); Cardiolipin Biosynthesis CL(i-12:0/i-12:0/i-13:0/i-14:0) (SMP51196); Cardiolipin Biosynthesis CL(i-12:0/i-12:0/i-13:0/i-15:0) (SMP51197); Cardiolipin Biosynthesis CL(i-12:0/i-12:0/i-13:0/i-16:0) (SMP51198); Cardiolipin Biosynthesis CL(i-12:0/i-12:0/i-13:0/i-17:0) (SMP51199); Cardiolipin Biosynthesis CL(i-12:0/i-12:0/i-13:0/i-18:0) (SMP51200); Cardiolipin Biosynthesis CL(i-12:0/i-12:0/i-13:0/i-19:0) (SMP51201); Cardiolipin Biosynthesis CL(i-12:0/i-12:0/i-13:0/i-20:0) (SMP51202); Cardiolipin Biosynthesis CL(i-12:0/i-12:0/i-13:0/i-21:0) (SMP51203); Cardiolipin Biosynthesis CL(i-12:0/i-12:0/i-13:0/i-22:0) (SMP51204); Cardiolipin Biosynthesis CL(i-12:0/i-12:0/i-13:0/i-24:0) (SMP51205); Cardiolipin Biosynthesis CL(i-12:0/i-12:0/i-14:0/18:2(9Z,11Z)) (SMP51206); Cardiolipin Biosynthesis CL(i-12:0/i-12:0/i-14:0/a-13:0) (SMP51207); Cardiolipin Biosynthesis CL(i-12:0/i-12:0/i-14:0/a-15:0) (SMP51208); Cardiolipin Biosynthesis CL(i-12:0/i-12:0/i-14:0/a-17:0) (SMP51209); Cardiolipin Biosynthesis CL(i-12:0/i-12:0/i-14:0/a-21:0) (SMP51210); Cardiolipin Biosynthesis CL(i-12:0/i-12:0/i-14:0/a-25:0) (SMP51211); Cardiolipin Biosynthesis CL(i-12:0/i-12:0/i-14:0/i-12:0) (SMP51212); Cardiolipin Biosynthesis CL(i-12:0/i-12:0/i-14:0/i-13:0) (SMP51213); Cardiolipin Biosynthesis CL(i-12:0/i-12:0/i-14:0/i-14:0) (SMP51214); Cardiolipin Biosynthesis CL(i-12:0/i-12:0/i-14:0/i-15:0) (SMP51215); Cardiolipin Biosynthesis CL(i-12:0/i-12:0/i-14:0/i-16:0) (SMP51216); Cardiolipin Biosynthesis CL(i-12:0/i-12:0/i-14:0/i-17:0) (SMP51217); Cardiolipin Biosynthesis CL(i-12:0/i-12:0/i-14:0/i-18:0) (SMP51218); Cardiolipin Biosynthesis CL(i-12:0/i-12:0/i-14:0/i-19:0) (SMP51219); Cardiolipin Biosynthesis CL(i-12:0/i-12:0/i-14:0/i-20:0) (SMP51220); Cardiolipin Biosynthesis CL(i-12:0/i-12:0/i-14:0/i-21:0) (SMP51221); Cardiolipin Biosynthesis CL(i-12:0/i-12:0/i-14:0/i-22:0) (SMP51222); Cardiolipin Biosynthesis CL(i-12:0/i-12:0/i-14:0/i-24:0) (SMP51223); Cardiolipin Biosynthesis CL(i-12:0/i-12:0/i-15:0/18:2(9Z,11Z)) (SMP51224); Cardiolipin Biosynthesis CL(i-12:0/i-12:0/i-15:0/a-13:0) (SMP51225); Cardiolipin Biosynthesis CL(i-12:0/i-12:0/i-15:0/a-15:0) (SMP51226); Cardiolipin Biosynthesis CL(i-12:0/i-12:0/i-15:0/a-17:0) (SMP51227); Cardiolipin Biosynthesis CL(i-12:0/i-12:0/i-15:0/a-21:0) (SMP51228); Cardiolipin Biosynthesis CL(i-12:0/i-12:0/i-15:0/a-25:0) (SMP51229); Cardiolipin Biosynthesis CL(i-12:0/i-12:0/i-15:0/i-12:0) (SMP51230); Cardiolipin Biosynthesis CL(i-12:0/i-12:0/i-15:0/i-13:0) (SMP51231); Cardiolipin Biosynthesis CL(i-12:0/i-12:0/i-15:0/i-14:0) (SMP51232); Cardiolipin Biosynthesis CL(i-12:0/i-12:0/i-15:0/i-15:0) (SMP51233); Cardiolipin Biosynthesis CL(i-12:0/i-12:0/i-15:0/i-16:0) (SMP51234); Cardiolipin Biosynthesis CL(i-12:0/i-12:0/i-15:0/i-17:0) (SMP51235); Cardiolipin Biosynthesis CL(i-12:0/i-12:0/i-15:0/i-18:0) (SMP51236); Cardiolipin Biosynthesis CL(i-12:0/i-12:0/i-15:0/i-19:0) (SMP51237); Cardiolipin Biosynthesis CL(i-12:0/i-12:0/i-15:0/i-20:0) (SMP51238); Cardiolipin Biosynthesis CL(i-12:0/i-12:0/i-15:0/i-21:0) (SMP51239); Cardiolipin Biosynthesis CL(i-12:0/i-12:0/i-15:0/i-22:0) (SMP51240); Cardiolipin Biosynthesis CL(i-12:0/i-12:0/i-15:0/i-24:0) (SMP51241); Cardiolipin Biosynthesis CL(i-12:0/i-12:0/i-16:0/18:2(9Z,11Z)) (SMP51242); Cardiolipin Biosynthesis CL(i-12:0/i-12:0/i-16:0/a-13:0) (SMP51243); Cardiolipin Biosynthesis CL(i-12:0/i-12:0/i-16:0/a-15:0) (SMP51244); Cardiolipin Biosynthesis CL(i-12:0/i-12:0/i-16:0/a-17:0) (SMP51245); Cardiolipin Biosynthesis CL(i-12:0/i-12:0/i-16:0/a-21:0) (SMP51246); Cardiolipin Biosynthesis CL(i-12:0/i-12:0/i-16:0/a-25:0) (SMP51247); Cardiolipin Biosynthesis CL(i-12:0/i-12:0/i-16:0/i-12:0) (SMP51248); Cardiolipin Biosynthesis CL(i-12:0/i-12:0/i-16:0/i-13:0) (SMP51249); Cardiolipin Biosynthesis CL(i-12:0/i-12:0/i-16:0/i-14:0) (SMP51250); Cardiolipin Biosynthesis CL(i-12:0/i-12:0/i-16:0/i-15:0) (SMP51251); Cardiolipin Biosynthesis CL(i-12:0/i-12:0/i-16:0/i-16:0) (SMP51252); Cardiolipin Biosynthesis CL(i-12:0/i-12:0/i-16:0/i-17:0) (SMP51253); Cardiolipin Biosynthesis CL(i-12:0/i-12:0/i-16:0/i-18:0) (SMP51254); Cardiolipin Biosynthesis CL(i-12:0/i-12:0/i-16:0/i-19:0) (SMP51255); Cardiolipin Biosynthesis CL(i-12:0/i-12:0/i-16:0/i-20:0) (SMP51256); Cardiolipin Biosynthesis CL(i-12:0/i-12:0/i-16:0/i-21:0) (SMP51257); Cardiolipin Biosynthesis CL(i-12:0/i-12:0/i-16:0/i-22:0) (SMP51258); Cardiolipin Biosynthesis CL(i-12:0/i-12:0/i-16:0/i-24:0) (SMP51259); Cardiolipin Biosynthesis CL(i-12:0/i-12:0/i-17:0/18:2(9Z,11Z)) (SMP51260); Cardiolipin Biosynthesis CL(i-12:0/i-12:0/i-17:0/a-13:0) (SMP51261); Cardiolipin Biosynthesis CL(i-12:0/i-12:0/i-17:0/a-15:0) (SMP51262); Cardiolipin Biosynthesis CL(i-12:0/i-12:0/i-17:0/a-17:0) (SMP51263); Cardiolipin Biosynthesis CL(i-12:0/i-12:0/i-17:0/a-21:0) (SMP51264); Cardiolipin Biosynthesis CL(i-12:0/i-12:0/i-17:0/a-25:0) (SMP51265); Cardiolipin Biosynthesis CL(i-12:0/i-12:0/i-17:0/i-12:0) (SMP51266); Cardiolipin Biosynthesis CL(i-12:0/i-12:0/i-17:0/i-13:0) (SMP51267); Cardiolipin Biosynthesis CL(i-12:0/i-12:0/i-17:0/i-14:0) (SMP51268); Cardiolipin Biosynthesis CL(i-12:0/i-12:0/i-17:0/i-15:0) (SMP51269); Cardiolipin Biosynthesis CL(i-12:0/i-12:0/i-17:0/i-16:0) (SMP51270); Cardiolipin Biosynthesis CL(i-12:0/i-12:0/i-17:0/i-17:0) (SMP51271); Cardiolipin Biosynthesis CL(i-12:0/i-12:0/i-17:0/i-18:0) (SMP51272); Cardiolipin Biosynthesis CL(i-12:0/i-12:0/i-17:0/i-19:0) (SMP51273); Cardiolipin Biosynthesis CL(i-12:0/i-12:0/i-17:0/i-20:0) (SMP51274); Cardiolipin Biosynthesis CL(i-12:0/i-12:0/i-17:0/i-21:0) (SMP51275); Cardiolipin Biosynthesis CL(i-12:0/i-12:0/i-17:0/i-22:0) (SMP51276); Cardiolipin Biosynthesis CL(i-12:0/i-12:0/i-17:0/i-24:0) (SMP51277); Cardiolipin Biosynthesis CL(i-12:0/i-12:0/i-18:0/18:2(9Z,11Z)) (SMP51278); Cardiolipin Biosynthesis CL(i-12:0/i-12:0/i-18:0/a-13:0) (SMP51279); Cardiolipin Biosynthesis CL(i-12:0/i-12:0/i-18:0/a-15:0) (SMP51280); Cardiolipin Biosynthesis CL(i-12:0/i-12:0/i-18:0/a-17:0) (SMP51281); Cardiolipin Biosynthesis CL(i-12:0/i-12:0/i-18:0/a-21:0) (SMP51282); Cardiolipin Biosynthesis CL(i-12:0/i-12:0/i-18:0/a-25:0) (SMP51283); Cardiolipin Biosynthesis CL(i-12:0/i-12:0/i-18:0/i-12:0) (SMP51284); Cardiolipin Biosynthesis CL(i-12:0/i-12:0/i-18:0/i-13:0) (SMP51285); Cardiolipin Biosynthesis CL(i-12:0/i-12:0/i-18:0/i-14:0) (SMP51286); Cardiolipin Biosynthesis CL(i-12:0/i-12:0/i-18:0/i-15:0) (SMP51287); Cardiolipin Biosynthesis CL(i-12:0/i-12:0/i-18:0/i-16:0) (SMP51288); Cardiolipin Biosynthesis CL(i-12:0/i-12:0/i-18:0/i-17:0) (SMP51289); Cardiolipin Biosynthesis CL(i-12:0/i-12:0/i-18:0/i-18:0) (SMP51290); Cardiolipin Biosynthesis CL(i-12:0/i-12:0/i-18:0/i-19:0) (SMP51291); Cardiolipin Biosynthesis CL(i-12:0/i-12:0/i-18:0/i-20:0) (SMP51292); Cardiolipin Biosynthesis CL(i-12:0/i-12:0/i-18:0/i-21:0) (SMP51293); Cardiolipin Biosynthesis CL(i-12:0/i-12:0/i-18:0/i-22:0) (SMP51294); Cardiolipin Biosynthesis CL(i-12:0/i-12:0/i-18:0/i-24:0) (SMP51295); Cardiolipin Biosynthesis CL(i-12:0/i-12:0/i-19:0/18:2(9Z,11Z)) (SMP51296); Cardiolipin Biosynthesis CL(i-12:0/i-12:0/i-19:0/a-13:0) (SMP51297); Cardiolipin Biosynthesis CL(i-12:0/i-12:0/i-19:0/a-15:0) (SMP51298); Cardiolipin Biosynthesis CL(i-12:0/i-12:0/i-19:0/a-17:0) (SMP51299); Cardiolipin Biosynthesis CL(i-12:0/i-12:0/i-19:0/a-21:0) (SMP51300); Cardiolipin Biosynthesis CL(i-12:0/i-12:0/i-19:0/a-25:0) (SMP51301); Cardiolipin Biosynthesis CL(i-12:0/i-12:0/i-19:0/i-12:0) (SMP51302); Cardiolipin Biosynthesis CL(i-12:0/i-12:0/i-19:0/i-13:0) (SMP51303); Cardiolipin Biosynthesis CL(i-12:0/i-12:0/i-19:0/i-14:0) (SMP51304); Cardiolipin Biosynthesis CL(i-12:0/i-12:0/i-19:0/i-15:0) (SMP51305); Cardiolipin Biosynthesis CL(i-12:0/i-12:0/i-19:0/i-16:0) (SMP51306); Cardiolipin Biosynthesis CL(i-12:0/i-12:0/i-19:0/i-17:0) (SMP51307); Cardiolipin Biosynthesis CL(i-12:0/i-12:0/i-19:0/i-18:0) (SMP51308); Cardiolipin Biosynthesis CL(i-12:0/i-12:0/i-19:0/i-19:0) (SMP51309); Cardiolipin Biosynthesis CL(i-12:0/i-12:0/i-19:0/i-20:0) (SMP51310); Cardiolipin Biosynthesis CL(i-12:0/i-12:0/i-19:0/i-21:0) (SMP51311); Cardiolipin Biosynthesis CL(i-12:0/i-12:0/i-19:0/i-22:0) (SMP51312); Cardiolipin Biosynthesis CL(i-12:0/i-12:0/i-19:0/i-24:0) (SMP51313); Cardiolipin Biosynthesis CL(i-12:0/i-12:0/i-20:0/18:2(9Z,11Z)) (SMP51314); Cardiolipin Biosynthesis CL(i-12:0/i-12:0/i-20:0/a-13:0) (SMP51315); Cardiolipin Biosynthesis CL(i-12:0/i-12:0/i-20:0/a-15:0) (SMP51316); Cardiolipin Biosynthesis CL(i-12:0/i-12:0/i-20:0/a-17:0) (SMP51317); Cardiolipin Biosynthesis CL(i-12:0/i-12:0/i-20:0/a-21:0) (SMP51318); Cardiolipin Biosynthesis CL(i-12:0/i-12:0/i-20:0/a-25:0) (SMP51319); Cardiolipin Biosynthesis CL(i-12:0/i-12:0/i-20:0/i-12:0) (SMP51320); Cardiolipin Biosynthesis CL(i-12:0/i-12:0/i-20:0/i-13:0) (SMP51321); Cardiolipin Biosynthesis CL(i-12:0/i-12:0/i-20:0/i-14:0) (SMP51322); Cardiolipin Biosynthesis CL(i-12:0/i-12:0/i-20:0/i-15:0) (SMP51323); Cardiolipin Biosynthesis CL(i-12:0/i-12:0/i-20:0/i-16:0) (SMP51324); Cardiolipin Biosynthesis CL(i-12:0/i-12:0/i-20:0/i-17:0) (SMP51325); Cardiolipin Biosynthesis CL(i-12:0/i-12:0/i-20:0/i-18:0) (SMP51326); Cardiolipin Biosynthesis CL(i-12:0/i-12:0/i-20:0/i-19:0) (SMP51327); Cardiolipin Biosynthesis CL(i-12:0/i-12:0/i-20:0/i-20:0) (SMP51328); Cardiolipin Biosynthesis CL(i-12:0/i-12:0/i-20:0/i-21:0) (SMP51329); Cardiolipin Biosynthesis CL(i-12:0/i-12:0/i-20:0/i-22:0) (SMP51330); Cardiolipin Biosynthesis CL(i-12:0/i-12:0/i-20:0/i-24:0) (SMP51331); Cardiolipin Biosynthesis CL(i-12:0/i-12:0/i-21:0/18:2(9Z,11Z)) (SMP51332); Cardiolipin Biosynthesis CL(i-12:0/i-12:0/i-21:0/a-13:0) (SMP51333); Cardiolipin Biosynthesis CL(i-12:0/i-12:0/i-21:0/a-15:0) (SMP51334); Cardiolipin Biosynthesis CL(i-12:0/i-12:0/i-21:0/a-17:0) (SMP51335); Cardiolipin Biosynthesis CL(i-12:0/i-12:0/i-21:0/a-21:0) (SMP51336); Cardiolipin Biosynthesis CL(i-12:0/i-12:0/i-21:0/a-25:0) (SMP51337); Cardiolipin Biosynthesis CL(i-12:0/i-12:0/i-21:0/i-12:0) (SMP51338); Cardiolipin Biosynthesis CL(i-12:0/i-12:0/i-21:0/i-13:0) (SMP51339); Cardiolipin Biosynthesis CL(i-12:0/i-12:0/i-21:0/i-14:0) (SMP51340); Cardiolipin Biosynthesis CL(i-12:0/i-12:0/i-21:0/i-15:0) (SMP51341); Cardiolipin Biosynthesis CL(i-12:0/i-12:0/i-21:0/i-16:0) (SMP51342); Cardiolipin Biosynthesis CL(i-12:0/i-12:0/i-21:0/i-17:0) (SMP51343); Cardiolipin Biosynthesis CL(i-12:0/i-12:0/i-21:0/i-18:0) (SMP51344); Cardiolipin Biosynthesis CL(i-12:0/i-12:0/i-21:0/i-19:0) (SMP51345); Cardiolipin Biosynthesis CL(i-12:0/i-12:0/i-21:0/i-20:0) (SMP51346); Cardiolipin Biosynthesis CL(i-12:0/i-12:0/i-21:0/i-21:0) (SMP51347); Cardiolipin Biosynthesis CL(i-12:0/i-12:0/i-21:0/i-22:0) (SMP51348); Cardiolipin Biosynthesis CL(i-12:0/i-12:0/i-21:0/i-24:0) (SMP51349); Cardiolipin Biosynthesis CL(i-12:0/i-12:0/i-22:0/18:2(9Z,11Z)) (SMP51350); Cardiolipin Biosynthesis CL(i-12:0/i-12:0/i-22:0/a-13:0) (SMP51351); Cardiolipin Biosynthesis CL(i-12:0/i-12:0/i-22:0/a-15:0) (SMP51352); Cardiolipin Biosynthesis CL(i-12:0/i-12:0/i-22:0/a-17:0) (SMP51353); Cardiolipin Biosynthesis CL(i-12:0/i-12:0/i-22:0/a-21:0) (SMP51354); Cardiolipin Biosynthesis CL(i-12:0/i-12:0/i-22:0/a-25:0) (SMP51355); Cardiolipin Biosynthesis CL(i-12:0/i-12:0/i-22:0/i-12:0) (SMP51356); Cardiolipin Biosynthesis CL(i-12:0/i-12:0/i-22:0/i-13:0) (SMP51357); Cardiolipin Biosynthesis CL(i-12:0/i-12:0/i-22:0/i-14:0) (SMP51358); Cardiolipin Biosynthesis CL(i-12:0/i-12:0/i-22:0/i-15:0) (SMP51359); Cardiolipin Biosynthesis CL(i-12:0/i-12:0/i-22:0/i-16:0) (SMP51360); Cardiolipin Biosynthesis CL(i-12:0/i-12:0/i-22:0/i-17:0) (SMP51361); Cardiolipin Biosynthesis CL(i-12:0/i-12:0/i-22:0/i-18:0) (SMP51362); Cardiolipin Biosynthesis CL(i-12:0/i-12:0/i-22:0/i-19:0) (SMP51363); Cardiolipin Biosynthesis CL(i-12:0/i-12:0/i-22:0/i-20:0) (SMP51364); Cardiolipin Biosynthesis CL(i-12:0/i-12:0/i-22:0/i-21:0) (SMP51365); Cardiolipin Biosynthesis CL(i-12:0/i-12:0/i-22:0/i-22:0) (SMP51366); Cardiolipin Biosynthesis CL(i-12:0/i-12:0/i-22:0/i-24:0) (SMP51367); Cardiolipin Biosynthesis CL(i-12:0/i-12:0/i-24:0/18:2(9Z,11Z)) (SMP51368); Cardiolipin Biosynthesis CL(i-12:0/i-12:0/i-24:0/a-13:0) (SMP51369); Cardiolipin Biosynthesis CL(i-12:0/i-12:0/i-24:0/a-15:0) (SMP51370); Cardiolipin Biosynthesis CL(i-12:0/i-12:0/i-24:0/a-17:0) (SMP51371); Cardiolipin Biosynthesis CL(i-12:0/i-12:0/i-24:0/a-21:0) (SMP51372); Cardiolipin Biosynthesis CL(i-12:0/i-12:0/i-24:0/a-25:0) (SMP51373); Cardiolipin Biosynthesis CL(i-12:0/i-12:0/i-24:0/i-12:0) (SMP51374); Cardiolipin Biosynthesis CL(i-12:0/i-12:0/i-24:0/i-13:0) (SMP51375); Cardiolipin Biosynthesis CL(i-12:0/i-12:0/i-24:0/i-14:0) (SMP51376); Cardiolipin Biosynthesis CL(i-12:0/i-12:0/i-24:0/i-15:0) (SMP51377); Cardiolipin Biosynthesis CL(i-12:0/i-12:0/i-24:0/i-16:0) (SMP51378); Cardiolipin Biosynthesis CL(i-12:0/i-12:0/i-24:0/i-17:0) (SMP51379); Cardiolipin Biosynthesis CL(i-12:0/i-12:0/i-24:0/i-18:0) (SMP51380); Cardiolipin Biosynthesis CL(i-12:0/i-12:0/i-24:0/i-19:0) (SMP51381); Cardiolipin Biosynthesis CL(i-12:0/i-12:0/i-24:0/i-20:0) (SMP51382); Cardiolipin Biosynthesis CL(i-12:0/i-12:0/i-24:0/i-21:0) (SMP51383); Cardiolipin Biosynthesis CL(i-12:0/i-12:0/i-24:0/i-22:0) (SMP51384); Cardiolipin Biosynthesis CL(i-12:0/i-12:0/i-24:0/i-24:0) (SMP51385); Cardiolipin Biosynthesis CL(i-12:0/i-13:0/18:2(9Z,11Z)/18:2(9Z,11Z)) (SMP51386); Cardiolipin Biosynthesis CL(i-12:0/i-13:0/18:2(9Z,11Z)/a-13:0) (SMP51387); Cardiolipin Biosynthesis CL(i-12:0/i-13:0/18:2(9Z,11Z)/a-15:0) (SMP51388); Cardiolipin Biosynthesis CL(i-12:0/i-13:0/18:2(9Z,11Z)/a-17:0) (SMP51389); Cardiolipin Biosynthesis CL(i-12:0/i-13:0/18:2(9Z,11Z)/a-21:0) (SMP51390); Cardiolipin Biosynthesis CL(i-12:0/i-13:0/18:2(9Z,11Z)/a-25:0) (SMP51391); Cardiolipin Biosynthesis CL(i-12:0/i-13:0/18:2(9Z,11Z)/i-12:0) (SMP51392); Cardiolipin Biosynthesis CL(i-12:0/i-13:0/18:2(9Z,11Z)/i-13:0) (SMP51393); Cardiolipin Biosynthesis CL(i-12:0/i-13:0/18:2(9Z,11Z)/i-14:0) (SMP51394); Cardiolipin Biosynthesis CL(i-12:0/i-13:0/18:2(9Z,11Z)/i-15:0) (SMP51395); Cardiolipin Biosynthesis CL(i-12:0/i-13:0/18:2(9Z,11Z)/i-16:0) (SMP51396); Cardiolipin Biosynthesis CL(i-12:0/i-13:0/18:2(9Z,11Z)/i-17:0) (SMP51397); Cardiolipin Biosynthesis CL(i-12:0/i-13:0/18:2(9Z,11Z)/i-18:0) (SMP51398); Cardiolipin Biosynthesis CL(i-12:0/i-13:0/18:2(9Z,11Z)/i-19:0) (SMP51399); Cardiolipin Biosynthesis CL(i-12:0/i-13:0/18:2(9Z,11Z)/i-20:0) (SMP51400); Cardiolipin Biosynthesis CL(i-12:0/i-13:0/18:2(9Z,11Z)/i-21:0) (SMP51401); Cardiolipin Biosynthesis CL(i-12:0/i-13:0/18:2(9Z,11Z)/i-22:0) (SMP51402); Cardiolipin Biosynthesis CL(i-12:0/i-13:0/18:2(9Z,11Z)/i-24:0) (SMP51403); Cardiolipin Biosynthesis CL(i-12:0/i-13:0/a-13:0/18:2(9Z,11Z)) (SMP51404); Cardiolipin Biosynthesis CL(i-12:0/i-13:0/a-13:0/a-13:0) (SMP51405); Cardiolipin Biosynthesis CL(i-12:0/i-13:0/a-13:0/a-15:0) (SMP51406); Cardiolipin Biosynthesis CL(i-12:0/i-13:0/a-13:0/a-17:0) (SMP51407); Cardiolipin Biosynthesis CL(i-12:0/i-13:0/a-13:0/a-21:0) (SMP51408); Cardiolipin Biosynthesis CL(i-12:0/i-13:0/a-13:0/a-25:0) (SMP51409); Cardiolipin Biosynthesis CL(i-12:0/i-13:0/a-13:0/i-12:0) (SMP51410); Cardiolipin Biosynthesis CL(i-12:0/i-13:0/a-13:0/i-13:0) (SMP51411); Cardiolipin Biosynthesis CL(i-12:0/i-13:0/a-13:0/i-14:0) (SMP51412); Cardiolipin Biosynthesis CL(i-12:0/i-13:0/a-13:0/i-15:0) (SMP51413); Cardiolipin Biosynthesis CL(i-12:0/i-13:0/a-13:0/i-16:0) (SMP51414); Cardiolipin Biosynthesis CL(i-12:0/i-13:0/a-13:0/i-17:0) (SMP51415); Cardiolipin Biosynthesis CL(i-12:0/i-13:0/a-13:0/i-18:0) (SMP51416); Cardiolipin Biosynthesis CL(i-12:0/i-13:0/a-13:0/i-19:0) (SMP51417); Cardiolipin Biosynthesis CL(i-12:0/i-13:0/a-13:0/i-20:0) (SMP51418); Cardiolipin Biosynthesis CL(i-12:0/i-13:0/a-13:0/i-21:0) (SMP51419); Cardiolipin Biosynthesis CL(i-12:0/i-13:0/a-13:0/i-22:0) (SMP51420); Cardiolipin Biosynthesis CL(i-12:0/i-13:0/a-13:0/i-24:0) (SMP51421); Cardiolipin Biosynthesis CL(i-12:0/i-13:0/a-15:0/18:2(9Z,11Z)) (SMP51422); Cardiolipin Biosynthesis CL(i-12:0/i-13:0/a-15:0/a-13:0) (SMP51423); Cardiolipin Biosynthesis CL(i-12:0/i-13:0/a-15:0/a-15:0) (SMP51424); Cardiolipin Biosynthesis CL(i-12:0/i-13:0/a-15:0/a-17:0) (SMP51425); Cardiolipin Biosynthesis CL(i-12:0/i-13:0/a-15:0/a-21:0) (SMP51426); Cardiolipin Biosynthesis CL(i-12:0/i-13:0/a-15:0/a-25:0) (SMP51427); Cardiolipin Biosynthesis CL(i-12:0/i-13:0/a-15:0/i-12:0) (SMP51428); Cardiolipin Biosynthesis CL(i-12:0/i-13:0/a-15:0/i-13:0) (SMP51429); Cardiolipin Biosynthesis CL(i-12:0/i-13:0/a-15:0/i-14:0) (SMP51430); Cardiolipin Biosynthesis CL(i-12:0/i-13:0/a-15:0/i-15:0) (SMP51431); Cardiolipin Biosynthesis CL(i-12:0/i-13:0/a-15:0/i-16:0) (SMP51432); Cardiolipin Biosynthesis CL(i-12:0/i-13:0/a-15:0/i-17:0) (SMP51433); Cardiolipin Biosynthesis CL(i-12:0/i-13:0/a-15:0/i-18:0) (SMP51434); Cardiolipin Biosynthesis CL(i-12:0/i-13:0/a-15:0/i-19:0) (SMP51435); Cardiolipin Biosynthesis CL(i-12:0/i-13:0/a-15:0/i-20:0) (SMP51436); Cardiolipin Biosynthesis CL(i-12:0/i-13:0/a-15:0/i-21:0) (SMP51437); Cardiolipin Biosynthesis CL(i-12:0/i-13:0/a-15:0/i-22:0) (SMP51438); Cardiolipin Biosynthesis CL(i-12:0/i-13:0/a-15:0/i-24:0) (SMP51439); Cardiolipin Biosynthesis CL(i-12:0/i-13:0/a-17:0/18:2(9Z,11Z)) (SMP51440); Cardiolipin Biosynthesis CL(i-12:0/i-13:0/a-17:0/a-13:0) (SMP51441); Cardiolipin Biosynthesis CL(i-12:0/i-13:0/a-17:0/a-15:0) (SMP51442); Cardiolipin Biosynthesis CL(i-12:0/i-13:0/a-17:0/a-17:0) (SMP51443); Cardiolipin Biosynthesis CL(i-12:0/i-13:0/a-17:0/a-21:0) (SMP51444); Cardiolipin Biosynthesis CL(i-12:0/i-13:0/a-17:0/a-25:0) (SMP51445); Cardiolipin Biosynthesis CL(i-12:0/i-13:0/a-17:0/i-12:0) (SMP51446); Cardiolipin Biosynthesis CL(i-12:0/i-13:0/a-17:0/i-13:0) (SMP51447); Cardiolipin Biosynthesis CL(i-12:0/i-13:0/a-17:0/i-14:0) (SMP51448); Cardiolipin Biosynthesis CL(i-12:0/i-13:0/a-17:0/i-15:0) (SMP51449); Cardiolipin Biosynthesis CL(i-12:0/i-13:0/a-17:0/i-16:0) (SMP51450); Cardiolipin Biosynthesis CL(i-12:0/i-13:0/a-17:0/i-17:0) (SMP51451); Cardiolipin Biosynthesis CL(i-12:0/i-13:0/a-17:0/i-18:0) (SMP51452); Cardiolipin Biosynthesis CL(i-12:0/i-13:0/a-17:0/i-19:0) (SMP51453); Cardiolipin Biosynthesis CL(i-12:0/i-13:0/a-17:0/i-20:0) (SMP51454); Cardiolipin Biosynthesis CL(i-12:0/i-13:0/a-17:0/i-21:0) (SMP51455); Cardiolipin Biosynthesis CL(i-12:0/i-13:0/a-17:0/i-22:0) (SMP51456); Cardiolipin Biosynthesis CL(i-12:0/i-13:0/a-17:0/i-24:0) (SMP51457); Cardiolipin Biosynthesis CL(i-12:0/i-13:0/a-21:0/18:2(9Z,11Z)) (SMP51458); Cardiolipin Biosynthesis CL(i-12:0/i-13:0/a-21:0/a-13:0) (SMP51459); Cardiolipin Biosynthesis CL(i-12:0/i-13:0/a-21:0/a-15:0) (SMP51460); Cardiolipin Biosynthesis CL(i-12:0/i-13:0/a-21:0/a-17:0) (SMP51461); Cardiolipin Biosynthesis CL(i-12:0/i-13:0/a-21:0/a-21:0) (SMP51462); Cardiolipin Biosynthesis CL(i-12:0/i-13:0/a-21:0/a-25:0) (SMP51463); Cardiolipin Biosynthesis CL(i-12:0/i-13:0/a-21:0/i-12:0) (SMP51464); Cardiolipin Biosynthesis CL(i-12:0/i-13:0/a-21:0/i-13:0) (SMP51465); Cardiolipin Biosynthesis CL(i-12:0/i-13:0/a-21:0/i-14:0) (SMP51466); Cardiolipin Biosynthesis CL(i-12:0/i-13:0/a-21:0/i-15:0) (SMP51467); Cardiolipin Biosynthesis CL(i-12:0/i-13:0/a-21:0/i-16:0) (SMP51468); Cardiolipin Biosynthesis CL(i-12:0/i-13:0/a-21:0/i-17:0) (SMP51469); Cardiolipin Biosynthesis CL(i-12:0/i-13:0/a-21:0/i-18:0) (SMP51470); Cardiolipin Biosynthesis CL(i-12:0/i-13:0/a-21:0/i-19:0) (SMP51471); Cardiolipin Biosynthesis CL(i-12:0/i-13:0/a-21:0/i-20:0) (SMP51472); Cardiolipin Biosynthesis CL(i-12:0/i-13:0/a-21:0/i-21:0) (SMP51473); Cardiolipin Biosynthesis CL(i-12:0/i-13:0/a-21:0/i-22:0) (SMP51474); Cardiolipin Biosynthesis CL(i-12:0/i-13:0/a-21:0/i-24:0) (SMP51475); Cardiolipin Biosynthesis CL(i-12:0/i-13:0/a-25:0/18:2(9Z,11Z)) (SMP51476); Cardiolipin Biosynthesis CL(i-12:0/i-13:0/a-25:0/a-13:0) (SMP51477); Cardiolipin Biosynthesis CL(i-12:0/i-13:0/a-25:0/a-15:0) (SMP51478); Cardiolipin Biosynthesis CL(i-12:0/i-13:0/a-25:0/a-17:0) (SMP51479); Cardiolipin Biosynthesis CL(i-12:0/i-13:0/a-25:0/a-21:0) (SMP51480); Cardiolipin Biosynthesis CL(i-12:0/i-13:0/a-25:0/a-25:0) (SMP51481); Cardiolipin Biosynthesis CL(i-12:0/i-13:0/a-25:0/i-12:0) (SMP51482); Cardiolipin Biosynthesis CL(i-12:0/i-13:0/a-25:0/i-13:0) (SMP51483); Cardiolipin Biosynthesis CL(i-12:0/i-13:0/a-25:0/i-14:0) (SMP51484); Cardiolipin Biosynthesis CL(i-12:0/i-13:0/a-25:0/i-15:0) (SMP51485); Cardiolipin Biosynthesis CL(i-12:0/i-13:0/a-25:0/i-16:0) (SMP51486)

Protein: Phosphatidate cytidylyltransferase 2 (gene CDS2, UniProt O95674, HMDBP00746, locus 20p13); also called CDP-DAG synthase 2, CDP-DG synthase 2, CDP-diacylglycerol synthase 2, CDP-diglyceride pyrophosphorylase 2, CDP-diglyceride synthase 2, CDS 2, CTP:phosphatidate cytidylyltransferase 2 (part 53 of 91)